seleno-amino acid detoxification and volatilization III in Diaphorobacter nitroreducens
Subsystem of Diaphorobacter-nitroreducens (paromita98/RECONSTRUCTION-OF-GENOME-SCALE-METABOLIC-MODEL), a genome-scale metabolic model of Diaphorobacter nitroreducens. It holds 4 reactions and 4 genes.

reaction | equation | compartment | EC | gene rule | PMID
rxn00456_c0: L-methionine methanethiol-lyase (deaminating;2-oxobutanoate-forming) | H2O + L-Methionine -> NH3 + MTTL + 2-Oxobutyrate | cytosol | 4.4.1.11 | NZ_CP016278_1_1361499_1362770 or NZ_CP016278_1_3646229_3644937 or NZ_CP016278_1_561856_563037 or NZ_CP016278_1_653906_652641 | -
rxn03263_c0: Selenomethionine methanethiol-lyase (deaminating) | H2O + Selenomethionine <-> NH3 + 2-Oxobutyrate + Methaneselenol | cytosol | 4.4.1.11 | NZ_CP016278_1_1361499_1362770 or NZ_CP016278_1_3646229_3644937 or NZ_CP016278_1_561856_563037 or NZ_CP016278_1_653906_652641 | -
rxn14359_c0: L-methionine methanethiol-lyase | L-Methionine <-> MTTL + 2-Aminobut-2-enoate | cytosol | 4.4.1.11 | NZ_CP016278_1_1361499_1362770 or NZ_CP016278_1_3646229_3644937 or NZ_CP016278_1_561856_563037 or NZ_CP016278_1_653906_652641 | -
rxn14167_c0: 2-Aminobut-2-enoate aminohydrolase (spontaneous) | H2O + 2-Aminobut-2-enoate -> NH3 + 2-Oxobutyrate | cytosol | 4.4.1.2 | NZ_CP016278_1_1361499_1362770 or NZ_CP016278_1_3646229_3644937 or NZ_CP016278_1_561856_563037 or NZ_CP016278_1_653906_652641 | -

Genes: NZ_CP016278_1_1361499_1362770, NZ_CP016278_1_3646229_3644937, NZ_CP016278_1_561856_563037, NZ_CP016278_1_653906_652641